# Nucleotide metabolism - Salmonella enterica subsp. enterica serovar Typhi Ty21a
KEGG pathway sent01232
Organism: Salmonella enterica subsp. enterica serovar Typhi Ty21a (Prokaryotes > Bacteria > Enterobacteria > Salmonella)
Derived from the reference map by orthology, which does not show that the pathway is active here.
Class: Pathway map

[Deoxyribonucleotide biosynthesis, ADP/GDP/CDP/UDP => dATP/dGTP/dCTP/dUTP (module M00053, complete in this genome)]
1) ADP => dADP. dADP + Thioredoxin disulfide + H2O <=> Thioredoxin + ADP (R02017, EC 1.17.4.1). Catalysed by ribonucleoside-diphosphate reductase alpha chain: TY21A_02980, TY21A_13705; ribonucleoside-diphosphate reductase beta chain: nrdB (TY21A_02975), nrdF (TY21A_13710).
2) dADP <=> dATP. ATP + dADP <=> ADP + dATP (R01137, EC 2.7.4.6). Catalysed by nucleoside-diphosphate kinase: ndk (TY21A_01690).
3) New starting compound: GDP => dGDP. dGDP + Thioredoxin disulfide + H2O <=> GDP + Thioredoxin (R02019, EC 1.17.4.1). Catalysed by ribonucleoside-diphosphate reductase alpha chain: TY21A_02980, TY21A_13705; ribonucleoside-diphosphate reductase beta chain: nrdB, nrdF.
4) dGDP <=> dGTP. ATP + dGDP <=> ADP + dGTP (R01857, EC 2.7.4.6). Catalysed by nucleoside-diphosphate kinase: ndk.
5) New starting compound: CDP => dCDP. dCDP + Thioredoxin disulfide + H2O <=> Thioredoxin + CDP (R02024, EC 1.17.4.1). Catalysed by ribonucleoside-diphosphate reductase alpha chain: TY21A_02980, TY21A_13705; ribonucleoside-diphosphate reductase beta chain: nrdB, nrdF.
6) dCDP <=> dCTP. ATP + dCDP <=> ADP + dCTP (R02326, EC 2.7.4.6). Catalysed by nucleoside-diphosphate kinase: ndk.
7) New starting compound: UDP <=> dUDP. dUDP + Thioredoxin disulfide + H2O <=> Thioredoxin + UDP (R02018, EC 1.17.4.1). Catalysed by ribonucleoside-diphosphate reductase alpha chain: TY21A_02980, TY21A_13705; ribonucleoside-diphosphate reductase beta chain: nrdB, nrdF.
8) dUDP <=> dUTP. ATP + dUDP <=> ADP + dUTP (R02331, EC 2.7.4.6). Catalysed by nucleoside-diphosphate kinase: ndk.

[Pyrimidine deoxyribonucleotide biosynthesis, UDP => dTTP (module M00938, complete in this genome)]
1) UDP <=> dUDP. Reaction R02018 (TY21A_02980, TY21A_13705, nrdB, nrdF), as in step 7 of module M00053.
2) dUDP <=> dUTP. Reaction R02331 (ndk), as in step 8 of module M00053.
3) dUTP => dUMP. dUTP + H2O <=> dUMP + Diphosphate (R02100, EC 3.6.1.23). Catalysed by dUTP diphosphatase: dut (TY21A_19245).
4) dUMP => dTMP. dUMP + 5,10-Methylenetetrahydrofolate <=> Dihydrofolate + dTMP (R02101, EC 2.1.1.45). Catalysed by thymidylate synthase: thyA (TY21A_14710).
5) dTMP => dTDP. ATP + dTMP <=> ADP + dTDP (R02094, EC 2.7.4.9). Catalysed by dTMP kinase: tmk (TY21A_08745).
6) dTDP <=> dTTP. ATP + dTDP <=> ADP + dTTP (R02093, EC 2.7.4.6). Catalysed by nucleoside-diphosphate kinase: ndk.

[Guanine ribonucleotide biosynthesis, IMP => GDP,GTP (module M00050, complete in this genome)]
1) IMP => Xanthosine 5'-phosphate. IMP + NAD+ + H2O <=> Xanthosine 5'-phosphate + NADH + H+ (R01130, EC 1.1.1.205). Catalysed by IMP dehydrogenase: TY21A_01790.
2) Xanthosine 5'-phosphate => GMP. ATP + Xanthosine 5'-phosphate + Ammonia <=> AMP + Diphosphate + GMP (R01230, EC 6.3.5.2). Catalysed by GMP synthase (glutamine-hydrolysing): guaA (TY21A_01795), TY21A_02165. Alternatively: ATP + Xanthosine 5'-phosphate + L-Glutamine + H2O <=> AMP + Diphosphate + GMP + L-Glutamate (R01231, EC 6.3.5.2). Catalysed by GMP synthase (glutamine-hydrolysing): guaA, TY21A_02165.
3) GMP <=> GDP. ATP + GMP <=> ADP + GDP (R00332, EC 2.7.4.8). Catalysed by guanylate kinase: gmk (TY21A_19195).
4) GDP <=> GTP. ATP + GDP <=> ADP + GTP (R00330, EC 2.7.4.6). Catalysed by nucleoside-diphosphate kinase: ndk.

[Pyrimidine ribonucleotide biosynthesis, UMP => UDP/UTP,CDP/CTP (module M00052, complete in this genome)]
1) UMP <=> UDP. ATP + UMP <=> ADP + UDP (R00158, EC 2.7.4.22). Catalysed by uridylate kinase: pyrH (TY21A_01125).
2) UDP <=> UTP. ATP + UDP <=> ADP + UTP (R00156, EC 2.7.4.6). Catalysed by nucleoside-diphosphate kinase: ndk.
3) UTP => CTP. ATP + UTP + Ammonia <=> ADP + Orthophosphate + CTP (R00571, EC 6.3.4.2). Catalysed by CTP synthase: pyrG (TY21A_14430). Alternatively: ATP + UTP + L-Glutamine + H2O <=> ADP + Orthophosphate + CTP + L-Glutamate (R00573, EC 6.3.4.2). Catalysed by CTP synthase: pyrG.
4) CTP <=> CDP. ATP + CDP <=> ADP + CTP (R00570, EC 2.7.4.6). Catalysed by nucleoside-diphosphate kinase: ndk.

[Adenine ribonucleotide biosynthesis, IMP => ADP,ATP (module M00049, complete in this genome)]
1) IMP => N6-(1,2-Dicarboxyethyl)-AMP. GTP + IMP + L-Aspartate <=> GDP + Orthophosphate + N6-(1,2-Dicarboxyethyl)-AMP (R01135, EC 6.3.4.4). Catalysed by adenylosuccinate synthase: TY21A_22475.
2) N6-(1,2-Dicarboxyethyl)-AMP => AMP. N6-(1,2-Dicarboxyethyl)-AMP <=> Fumarate + AMP (R01083, EC 4.3.2.2). Catalysed by adenylosuccinate lyase: TY21A_08580.
3) AMP <=> ADP. ATP + AMP <=> 2 ADP (R00127, EC 2.7.4.3). Catalysed by adenylate kinase: adk (TY21A_12040).
4) ADP <=> ATP. ATP + NDP <=> ADP + Nucleoside triphosphate (R00331, EC 2.7.4.6). Catalysed by nucleoside-diphosphate kinase: ndk.

[Adenine ribonucleotide degradation, AMP => Urate (module M00958, partly present)]
1) AMP => IMP. Reaction R00181. No gene is listed for this step.
2) IMP => Inosine. IMP + H2O <=> Inosine + Orthophosphate (R01126, EC 3.1.3.5, 3.1.3.-). Catalysed by 5'-nucleotidase: TY21A_11150; 5'/3'-nucleotidase: surE (TY21A_14290); 5'-nucleotidase / UDP-sugar diphosphatase: ushA (TY21A_12000), ushA (TY21A_12005); GMP/IMP 5'-nucleotidase: TY21A_20395.
3) From the substrate of step 1: AMP => Adenosine. AMP + H2O <=> Adenosine + Orthophosphate (R00183, EC 3.1.3.5). Catalysed by 5'-nucleotidase: TY21A_11150; 5'/3'-nucleotidase: surE; 5'-nucleotidase / UDP-sugar diphosphatase: ushA.
4) Adenosine => Inosine. Adenosine + H2O <=> Inosine + Ammonia (R01560, EC 3.5.4.4). Catalysed by adenosine deaminase: TY21A_06755; purine-nucleoside/S-methyl-5'-thioadenosine phosphorylase / adenosine deaminase: TY21A_13250.
5) Inosine <=> Hypoxanthine. Inosine + Orthophosphate <=> Hypoxanthine + alpha-D-Ribose 1-phosphate (R01863, EC 2.4.2.1). Catalysed by purine-nucleoside phosphorylase: TY21A_02245; purine-nucleoside phosphorylase: deoD (TY21A_23485); purine-nucleoside/S-methyl-5'-thioadenosine phosphorylase / adenosine deaminase: TY21A_13250; purine/pyrimidine-nucleoside phosphorylase: TY21A_12560.
6) Hypoxanthine => Xanthine. Reaction R01768 or R01769. No gene is listed for this step.
7) Xanthine => Urate. Reaction R02103 or R02107. No gene is listed for this step.

[Guanine ribonucleotide degradation, GMP => Urate (module M00959, partly present)]
1) GMP => Guanosine. GMP + H2O <=> Guanosine + Orthophosphate (R01227, EC 3.1.3.5, 3.1.3.-). Catalysed by 5'-nucleotidase: TY21A_11150; 5'/3'-nucleotidase: surE; 5'-nucleotidase / UDP-sugar diphosphatase: ushA; GMP/IMP 5'-nucleotidase: TY21A_20395.
2) Guanosine <=> Guanine. Guanosine + Orthophosphate <=> Guanine + alpha-D-Ribose 1-phosphate (R02147, EC 2.4.2.1). Catalysed by purine-nucleoside phosphorylase: TY21A_02245; purine-nucleoside phosphorylase: deoD; purine-nucleoside/S-methyl-5'-thioadenosine phosphorylase / adenosine deaminase: TY21A_13250; purine/pyrimidine-nucleoside phosphorylase: TY21A_12560.
3) Guanine => Xanthine. Reaction R01676. No gene is listed for this step.
4) Xanthine => Urate. Reaction R02103 or R02107. No gene is listed for this step.

[Further reactions]
AMP => Adenine. AMP + H2O <=> Adenine + D-Ribose 5-phosphate (R00182, EC 3.2.2.4). Catalysed by AMP nucleosidase: TY21A_04385; pyrimidine/purine-5'-nucleotide nucleosidase: TY21A_14555.
Adenine <=> AMP. AMP + Diphosphate <=> Adenine + 5-Phospho-alpha-D-ribose 1-diphosphate (R00190, EC 2.4.2.7). Catalysed by adenine phosphoribosyltransferase: TY21A_12065.
Hypoxanthine => IMP. IMP + Diphosphate <=> Hypoxanthine + 5-Phospho-alpha-D-ribose 1-diphosphate (R01132, EC 2.4.2.8). Catalysed by hypoxanthine phosphoribosyltransferase: TY21A_00900.
GMP => IMP. IMP + Ammonia + NADP+ <=> GMP + NADPH + H+ (R01134, EC 1.7.1.7). Catalysed by GMP reductase: TY21A_00755.
dGTP => Deoxyguanosine. dGTP + H2O <=> Deoxyguanosine + Triphosphate (R01856, EC 3.1.5.1). Catalysed by dGTPase: dgt (TY21A_01075).
dGMP => Deoxyguanosine. dGMP + H2O <=> Deoxyguanosine + Orthophosphate (R01968, EC 3.1.3.5, 3.1.3.89). Catalysed by 5'-nucleotidase: TY21A_11150; 5'/3'-nucleotidase: surE; 5'-deoxynucleotidase: TY21A_02710; 5'-nucleotidase / UDP-sugar diphosphatase: ushA.
Deoxyguanosine <=> Guanine. Deoxyguanosine + Orthophosphate <=> Guanine + 2-Deoxy-D-ribose 1-phosphate (R01969, EC 2.4.2.1). Catalysed by purine-nucleoside phosphorylase: TY21A_02245; purine-nucleoside phosphorylase: deoD.
Guanine => GMP. GMP + Diphosphate <=> Guanine + 5-Phospho-alpha-D-ribose 1-diphosphate (R01229, EC 2.4.2.22, 2.4.2.8). Catalysed by hypoxanthine phosphoribosyltransferase: TY21A_00900; xanthine phosphoribosyltransferase: TY21A_12860.
dGMP <=> dGDP. ATP + dGMP <=> ADP + dGDP (R02090, EC 2.7.4.8). Catalysed by guanylate kinase: gmk.
CMP => Cytosine. CMP + H2O <=> Cytosine + D-Ribose 5-phosphate (R00510, EC 3.2.2.10). Catalysed by pyrimidine/purine-5'-nucleotide nucleosidase: TY21A_14555.
Cytosine => Uracil. Cytosine + H2O <=> Uracil + Ammonia (R00974, EC 3.5.4.1). Catalysed by cytosine/creatinine deaminase: TY21A_16480.
Uracil => UMP. UMP + Diphosphate <=> Uracil + 5-Phospho-alpha-D-ribose 1-diphosphate (R00966, EC 2.4.2.9). Catalysed by uracil phosphoribosyltransferase: upp (TY21A_01845).
UMP => Uridine. UMP + H2O <=> Uridine + Orthophosphate (R00963, EC 3.1.3.5, 3.1.3.-). Catalysed by 5'-nucleotidase: TY21A_11150; 5'/3'-nucleotidase: surE; pyrimidine 5'-nucleotidase: TY21A_23425; 5'-nucleotidase / UDP-sugar diphosphatase: ushA.
Uridine => UMP. ATP + Uridine <=> ADP + UMP (R00964, EC 2.7.1.48). Catalysed by uridine kinase: TY21A_03795.
UMP => Uracil. UMP + H2O <=> Uracil + D-Ribose 5-phosphate (R12955, EC 3.2.2.10). Catalysed by pyrimidine/purine-5'-nucleotide nucleosidase: TY21A_14555.
Uridine => UMP. GTP + Uridine <=> GDP + UMP (R00968, EC 2.7.1.48). Catalysed by uridine kinase: TY21A_03795.
Uridine => Uracil. Uridine + H2O <=> Uracil + D-Ribose (R01080, EC 3.2.2.3, 3.2.2.8). Catalysed by pyrimidine-specific ribonucleoside hydrolase: rihA (TY21A_11215); non-specific riboncleoside hydrolase: TY21A_00275.
Uridine <=> Uracil. Uridine + Orthophosphate <=> Uracil + alpha-D-Ribose 1-phosphate (R01876, EC 2.4.2.2, 2.4.2.3). Catalysed by uridine phosphorylase: TY21A_16870, TY21A_17135; purine/pyrimidine-nucleoside phosphorylase: TY21A_12560.
CMP => Cytidine. CMP + H2O <=> Cytidine + Orthophosphate (R00511, EC 3.1.3.5, 3.1.3.-). Catalysed by 5'-nucleotidase: TY21A_11150; 5'/3'-nucleotidase: surE; pyrimidine 5'-nucleotidase: TY21A_23425; 5'-nucleotidase / UDP-sugar diphosphatase: ushA.
Cytidine => CMP. ATP + Cytidine <=> ADP + CMP (R00513, EC 2.7.1.48). Catalysed by uridine kinase: TY21A_03795.
CMP <=> CDP. ATP + CMP <=> ADP + CDP (R00512, EC 2.7.4.25). Catalysed by CMP/dCMP kinase: cmk (TY21A_09950).
Cytidine => CMP. GTP + Cytidine <=> GDP + CMP (R00517, EC 2.7.1.48). Catalysed by uridine kinase: TY21A_03795.
Cytidine => Uridine. Cytidine + H2O <=> Uridine + Ammonia (R01878, EC 3.5.4.5). Catalysed by cytidine deaminase: TY21A_03430.
Cytidine => Cytosine. Cytidine + H2O <=> Cytosine + D-Ribose (R02137, EC 3.2.2.8). Catalysed by pyrimidine-specific ribonucleoside hydrolase: rihA; non-specific riboncleoside hydrolase: TY21A_00275.
Cytidine <=> Cytosine. Cytidine + Orthophosphate <=> Cytosine + alpha-D-Ribose 1-phosphate (R02296, EC 2.4.2.2). Catalysed by purine/pyrimidine-nucleoside phosphorylase: TY21A_12560.
dCTP => dCMP. dCTP + H2O <=> dCMP + Diphosphate (R01668, EC 3.6.1.65). Catalysed by (d)CTP diphosphatase: TY21A_05995.
dUMP => dUDP. ATP + dUMP <=> ADP + dUDP (R02098, EC 2.7.4.9). Catalysed by dTMP kinase: tmk.
dUMP => Deoxyuridine. dUMP + H2O <=> Deoxyuridine + Orthophosphate (R02102, EC 3.1.3.5, 3.1.3.89, 3.1.3.-). Catalysed by 5'-nucleotidase: TY21A_11150; 5'/3'-nucleotidase: surE; 5'-deoxynucleotidase: TY21A_02710; pyrimidine 5'-nucleotidase: TY21A_23425; 5'-nucleotidase / UDP-sugar diphosphatase: ushA.
Deoxyuridine => dUMP. ATP + Deoxyuridine <=> ADP + dUMP (R02099, EC 2.7.1.21). Catalysed by thymidine kinase: TY21A_08440.
dCMP => Deoxycytidine. dCMP + H2O <=> Deoxycytidine + Orthophosphate (R01664, EC 3.1.3.5, 3.1.3.89, 3.1.3.-). Catalysed by 5'-nucleotidase: TY21A_11150; 5'/3'-nucleotidase: surE; 5'-deoxynucleotidase: TY21A_02710; pyrimidine 5'-nucleotidase: TY21A_23425; 5'-nucleotidase / UDP-sugar diphosphatase: ushA.
dCMP <=> dCDP. ATP + dCMP <=> ADP + dCDP (R01665, EC 2.7.4.25). Catalysed by CMP/dCMP kinase: cmk.
Deoxycytidine => Deoxyuridine. Deoxycytidine + H2O <=> Deoxyuridine + Ammonia (R02485, EC 3.5.4.5). Catalysed by cytidine deaminase: TY21A_03430.
dCTP => dUTP. dCTP + H2O <=> dUTP + Ammonia (R02325, EC 3.5.4.13). Catalysed by dCTP deaminase: dcd (TY21A_03800).
dTMP => Thymidine. dTMP + H2O <=> Thymidine + Orthophosphate (R01569, EC 3.1.3.5, 3.1.3.89, 3.1.3.-). Catalysed by 5'-nucleotidase: TY21A_11150; 5'/3'-nucleotidase: surE; 5'-deoxynucleotidase: TY21A_02710; pyrimidine 5'-nucleotidase: TY21A_23425; 5'-nucleotidase / UDP-sugar diphosphatase: ushA.
Thymidine => dTMP. ATP + Thymidine <=> ADP + dTMP (R01567, EC 2.7.1.21). Catalysed by thymidine kinase: TY21A_08440.
dTMP => Thymine. dTMP + H2O <=> Thymine + 2-Deoxy-D-ribose 1-phosphate (R12956, EC 3.2.2.10). Catalysed by pyrimidine/purine-5'-nucleotide nucleosidase: TY21A_14555.
Thymidine <=> Thymine. Thymidine + Orthophosphate <=> Thymine + 2-Deoxy-D-ribose 1-phosphate (R01570, EC 2.4.2.2, 2.4.2.4). Catalysed by thymidine phosphorylase: deoA (TY21A_23475); purine/pyrimidine-nucleoside phosphorylase: TY21A_12560.
dTTP => dTMP. dTTP + H2O <=> dTMP + Diphosphate (R11323, EC 3.6.1.9, 3.6.1.-). Catalysed by nucleoside triphosphate diphosphatase: mazG (TY21A_14435); nucleoside triphosphate pyrophosphatase: TY21A_16670.
Inosine <=> IMP. ATP + Inosine <=> ADP + IMP (R01131, EC 2.7.1.73). Catalysed by inosine kinase: TY21A_12025.
Adenosine <=> Adenine. Adenosine + Orthophosphate <=> Adenine + alpha-D-Ribose 1-phosphate (R01561, EC 2.4.2.1). Catalysed by purine-nucleoside phosphorylase: TY21A_02245; purine-nucleoside phosphorylase: deoD; purine-nucleoside/S-methyl-5'-thioadenosine phosphorylase / adenosine deaminase: TY21A_13250; purine/pyrimidine-nucleoside phosphorylase: TY21A_12560.
Xanthine => Xanthosine 5'-phosphate. Xanthosine 5'-phosphate + Diphosphate <=> Xanthine + 5-Phospho-alpha-D-ribose 1-diphosphate (R02142, EC 2.4.2.22, 2.4.2.8). Catalysed by hypoxanthine phosphoribosyltransferase: TY21A_00900; xanthine phosphoribosyltransferase: TY21A_12860.
Xanthosine 5'-phosphate => Xanthosine. Xanthosine 5'-phosphate + H2O <=> Xanthosine + Orthophosphate (R02719, EC 3.1.3.5). Catalysed by 5'-nucleotidase: TY21A_11150; 5'/3'-nucleotidase: surE; 5'-nucleotidase / UDP-sugar diphosphatase: ushA.
Xanthosine <=> Xanthine. Xanthosine + Orthophosphate <=> Xanthine + alpha-D-Ribose 1-phosphate (R02297, EC 2.4.2.1). Catalysed by purine-nucleoside phosphorylase: TY21A_02245; purine-nucleoside phosphorylase: deoD; purine/pyrimidine-nucleoside phosphorylase: TY21A_12560.
ATP => AMP. ATP + H2O <=> AMP + Diphosphate (R00087, EC 3.6.1.9). Catalysed by nucleoside triphosphate diphosphatase: mazG.
ATP => dATP. ATP + Formate <=> dATP + CO2 + H2O (R11634, EC 1.1.98.6). Catalysed by ribonucleoside-triphosphate reductase (formate): TY21A_22825.
GTP => GMP. GTP + H2O <=> GMP + Diphosphate (R00426, EC 3.6.1.9). Catalysed by nucleoside triphosphate diphosphatase: mazG.
GTP => dGTP. GTP + Formate <=> dGTP + CO2 + H2O (R11633, EC 1.1.98.6). Catalysed by ribonucleoside-triphosphate reductase (formate): TY21A_22825.
UTP => UMP. UTP + H2O <=> UMP + Diphosphate (R00662, EC 3.6.1.9, 3.6.1.-). Catalysed by nucleoside triphosphate diphosphatase: mazG; nucleoside triphosphate pyrophosphatase: TY21A_16670; UTP pyrophosphatase: TY21A_15910.
UTP => dUTP. UTP + Formate <=> dUTP + CO2 + H2O (R11635, EC 1.1.98.6). Catalysed by ribonucleoside-triphosphate reductase (formate): TY21A_22825.
CTP => CMP. CTP + H2O <=> CMP + Diphosphate (R00515, EC 3.6.1.65, 3.6.1.9, 3.6.1.-). Catalysed by nucleoside triphosphate diphosphatase: mazG; nucleoside triphosphate pyrophosphatase: TY21A_16670; (d)CTP diphosphatase: TY21A_05995.
CTP => dCTP. CTP + Formate <=> dCTP + CO2 + H2O (R11636, EC 1.1.98.6). Catalysed by ribonucleoside-triphosphate reductase (formate): TY21A_22825.
Guanosine <=> GMP. ATP + Guanosine <=> ADP + GMP (R01228, EC 2.7.1.73). Catalysed by inosine kinase: TY21A_12025.
XTP => Xanthosine 5'-phosphate. XTP + H2O <=> Xanthosine 5'-phosphate + Diphosphate (R02720, EC 3.6.1.66). Catalysed by XTP/dITP diphosphohydrolase: TY21A_15245.
dIDP <=> dITP. ATP + dIDP <=> ADP + dITP (R03530, EC 2.7.4.6). Catalysed by nucleoside-diphosphate kinase: ndk.
dITP => 2'-Deoxyinosine 5'-phosphate. dITP + H2O <=> 2'-Deoxyinosine 5'-phosphate + Diphosphate (R03531, EC 3.6.1.66). Catalysed by XTP/dITP diphosphohydrolase: TY21A_15245.
2'-Deoxyinosine 5'-phosphate => Deoxyinosine. 2'-Deoxyinosine 5'-phosphate + H2O <=> Deoxyinosine + Orthophosphate (R12958, EC 3.1.3.5, 3.1.3.89). Catalysed by 5'-nucleotidase: TY21A_11150; 5'/3'-nucleotidase: surE; 5'-deoxynucleotidase: TY21A_02710; 5'-nucleotidase / UDP-sugar diphosphatase: ushA.
Deoxyinosine <=> Hypoxanthine. Deoxyinosine + Orthophosphate <=> Hypoxanthine + 2-Deoxy-D-ribose 1-phosphate (R02748, EC 2.4.2.1). Catalysed by purine-nucleoside phosphorylase: TY21A_02245; purine-nucleoside phosphorylase: deoD.
XTP => XDP. XTP + H2O <=> XDP + Orthophosphate (R12589, EC 3.6.1.73). Catalysed by inosine/xanthosine triphosphatase: TY21A_23535.
ITP => IDP. ITP + H2O <=> IDP + Orthophosphate (R00719, EC 3.6.1.73). Catalysed by inosine/xanthosine triphosphatase: TY21A_23535.
IDP <=> ITP. ATP + IDP <=> ADP + ITP (R00722, EC 2.7.4.6). Catalysed by nucleoside-diphosphate kinase: ndk.
dAMP <=> dADP. ATP + dAMP <=> ADP + dADP (R01547, EC 2.7.4.3). Catalysed by adenylate kinase: adk.
dAMP => Deoxyadenosine. dAMP + H2O <=> Deoxyadenosine + Orthophosphate (R02088, EC 3.1.3.5, 3.1.3.89). Catalysed by 5'-nucleotidase: TY21A_11150; 5'/3'-nucleotidase: surE; 5'-deoxynucleotidase: TY21A_02710; 5'-nucleotidase / UDP-sugar diphosphatase: ushA.
Deoxyadenosine => Deoxyinosine. Deoxyadenosine + H2O <=> Deoxyinosine + Ammonia (R02556, EC 3.5.4.4). Catalysed by adenosine deaminase: TY21A_06755.
Deoxyadenosine <=> Adenine. Deoxyadenosine + Orthophosphate <=> Adenine + 2-Deoxy-D-ribose 1-phosphate (R02557, EC 2.4.2.1). Catalysed by purine-nucleoside phosphorylase: TY21A_02245; purine-nucleoside phosphorylase: deoD.

[Modules complete in this genome]
Adenine ribonucleotide biosynthesis, IMP => ADP,ATP (M00049)
Guanine ribonucleotide biosynthesis, IMP => GDP,GTP (M00050)
Pyrimidine ribonucleotide biosynthesis, UMP => UDP/UTP,CDP/CTP (M00052)
Deoxyribonucleotide biosynthesis, ADP/GDP/CDP/UDP => dATP/dGTP/dCTP/dUTP (M00053)
Pyrimidine deoxyribonucleotide biosynthesis, UDP => dTTP (M00938)
